One subsystem of EMBL GEMs Acetobacterium wieringae DSM 1911, a genome-scale metabolic model of Acetobacterium wieringae DSM 1911: 15 reactions and 16 genes.
The model file names no subsystems; reactions are grouped by the subsystem or pathway that their identifiers have in BiGG, VMH, KEGG or MetaCyc, so a group may be only a fragment of its pathway.

reaction | equation | compartment | EC | gene rule | PMID
Acetolactate synthase | H+ + 2 Pyruvate -> (S)-2-Acetolactate + CO2 | cytosol | 2.2.1.6 | WP_070370565.1 or WP_070371237.1 or (WP_070369757.1 and WP_070371237.1) or (WP_070370565.1 and WP_070371223.1) or (WP_070371223.1 and WP_070371237.1) | -
Ketol-acid reductoisomerase (2,3-dihydroxy-3-methylbutanoate) | (R)-2,3-Dihydroxy-3-methylbutanoate + NADP+ <-> (S)-2-Acetolactate + H+ + NADPH | cytosol | 1.1.1.86 | WP_070370560.1 | -
Dihydroxy-acid dehydratase (2,3-dihydroxy-3-methylbutanoate) | (R)-2,3-Dihydroxy-3-methylbutanoate -> 3-Methyl-2-oxobutanoate + H2O | cytosol | 4.2.1.9 | WP_070370564.1 | -
2-isopropylmalate synthase | 3-Methyl-2-oxobutanoate + Acetyl-CoA + H2O -> 3-Carboxy-3-hydroxy-4-methylpentanoate + CoA + H+ | cytosol | 2.3.3.13 | WP_070369626.1 or WP_070370212.1 or WP_070370561.1 or WP_070370562.1 | -
2-isopropylmalate hydratase | 2-Isopropylmaleate + H2O <-> 3-Carboxy-3-hydroxy-4-methylpentanoate | cytosol | 4.2.1.33 | WP_070372157.1 and WP_070372158.1 | -
Valine transaminase | 2-Oxoglutarate + L-Valine <-> 3-Methyl-2-oxobutanoate + L-Glutamate | cytosol | 2.6.1.6 | WP_070371017.1 or WP_070371457.1 | -
Isoleucine transaminase | 2-Oxoglutarate + L-Isoleucine <-> (S)-3-Methyl-2-oxopentanoate + L-Glutamate | cytosol | 2.6.1.42 | WP_070371017.1 or WP_070371457.1 | -
Leucine transaminase | 2-Oxoglutarate + L-Leucine <-> 4-Methyl-2-oxopentanoate + L-Glutamate | cytosol | 2.6.1.67 | WP_070371017.1 or WP_070371457.1 | -
3-isopropylmalate dehydrogenase | 3-Carboxy-2-hydroxy-4-methylpentanoate + NAD+ -> 3-Carboxy-4-methyl-2-oxopentanoate + H+ + NADH | cytosol | 1.1.1.85 | WP_070370563.1 | -
2-Oxo-4-methyl-3-carboxypentanoate decarboxylation | 3-Carboxy-4-methyl-2-oxopentanoate + H+ -> 4-Methyl-2-oxopentanoate + CO2 | cytosol | 1.1.1.85 | none (spontaneous) | -
3-isopropylmalate dehydratase | 3-Carboxy-2-hydroxy-4-methylpentanoate <-> 2-Isopropylmaleate + H2O | cytosol | 4.2.1.33 | WP_070372157.1 and WP_070372158.1 | -
L-threonine deaminase | L-Threonine -> 2-Oxobutanoate + Ammonium | cytosol | 4.3.1.19 | WP_070371950.1 | -
2-aceto-2-hydroxybutanoate synthase | 2-Oxobutanoate + H+ + Pyruvate -> (S)-2-Aceto-2-hydroxybutanoate + CO2 | cytosol | 2.2.1.6 | (WP_070369757.1 and WP_070371237.1) or (WP_070370565.1 and WP_070371223.1) or (WP_070371223.1 and WP_070371237.1) | -
Ketol-acid reductoisomerase (2-Acetolactate) | (S)-2-Aceto-2-hydroxybutanoate + H+ + NADPH <-> (R)-2,3-Dihydroxy-3-methylpentanoate + NADP+ | cytosol | 1.1.1.86 | WP_070370560.1 | -
Dihydroxy-acid dehydratase (2,3-dihydroxy-3-methylpentanoate) | (R)-2,3-Dihydroxy-3-methylpentanoate -> (S)-3-Methyl-2-oxopentanoate + H2O | cytosol | 4.2.1.9 | WP_070370564.1 | -

Genes: WP_070369757.1, WP_070371237.1, WP_070370565.1, WP_070371223.1, WP_070370564.1, WP_070371017.1, WP_070371457.1, WP_070370563.1, WP_070372157.1, WP_070372158.1, WP_070369626.1, WP_070370212.1, WP_070370561.1, WP_070370562.1, WP_070370560.1, WP_070371950.1

Subsystem: Valine, leucine, and isoleucine metabolism